Androgen metabolism in Homo sapiens
Subsystem of blankName (QuantitativeBiology/ai-hackathon-humangem), a genome-scale metabolic model of Homo sapiens. It holds 36 reactions and 23 genes.

1. MAR01945, EC 1.14.99.9
   H+ + NADPH + O2 + pregnenolone -> 17alpha-hydroxypregnenolone + H2O + NADP+  (endoplasmic reticulum)
   Genes: CYP17A1

2. MAR01960, EC 1.14.99.-
   17alpha-hydroxypregnenolone + NADPH + O2 <-> acetate + dehydroepiandrosterone + H2O + NADP+  (endoplasmic reticulum)
   Genes: CYP17A1 or BCO2
   Evidence: PMID 7578007, 10049998, 7578007, 10049998

3. dehydroepiandrosterone:NAD+ oxidoreductase (MAR01968), EC 1.1.1.145
   dehydroepiandrosterone + NAD+ -> 5-androstene-3,17-dione + H+ + NADH  (endoplasmic reticulum)
   Genes: HSD3B1 or HSD3B2

4. MAR01971, EC 5.3.3.1
   5-androstene-3,17-dione + H+ + NAD+ -> 4-androstene-3,17-dione + NADH  (endoplasmic reticulum)
   Genes: HSD3B1 or HSD3B2
   Evidence: PMID 2243100, 9536209

5. testosterone:NADP+ 17-oxidoreductase (MAR01974), EC 1.1.1.62, 1.1.1.64
   4-androstene-3,17-dione + H+ + NADPH -> NADP+ + testosterone  (endoplasmic reticulum)
   Genes: HSD17B6 or HSD17B2 or HSD17B1 or HSD17B3 or HSD17B7 or HSD17B12 or AKR1C3 or HSD17B11 or HSD17B8
   Evidence: PMID 10049998

6. dihydrotestosterone:NADP+ delta4-oxidoreductase (MAR01977), EC 1.3.1.22
   H+ + NADPH + testosterone -> 5-alpha-dihydrotestosterone + NADP+  (endoplasmic reticulum)
   Genes: SRD5A3 or SRD5A1 or SRD5A2
   Evidence: PMID 2339109, 1944596, 9208814, 17986282, 9536209

7. MAR02024, EC 1.1.1.145
   5-alpha-dihydrotestosterone + NADH <-> androstenediol + H+ + NAD+  (endoplasmic reticulum)
   Genes: HSD3B1 or HSD3B2
   Evidence: PMID 11134149, 10487690

8. Steryl-Sulfatase (MAR03601), EC 3.1.6.2
   5-alpha-dihydrotestosterone + H+ + sulfate <-> H2O + 5alpha-dihydrotestosterone-sulfate  (endoplasmic reticulum)
   Genes: STS
   Evidence: PMID 11886493

9. 5alpha-androstane-3,17-dione:NADP+ delta4-oxidoreductase (MAR02015), EC 1.3.1.22
   4-androstene-3,17-dione + H+ + NADPH <-> 5alpha-androstane-3,17-dione + NADP+  (endoplasmic reticulum)
   Genes: SRD5A3 or SRD5A1 or SRD5A2

10. Androsterone:NAD+ oxidoreductase (MAR02017), EC 1.1.1.209, 1.1.1.213, 1.1.1.50
   5alpha-androstane-3,17-dione + H+ + NADH -> androsterone + NAD+  (endoplasmic reticulum)
   Genes: AKR1C2 or AKR1C1 or AKR1C3 or AKR1C4

11. Steryl-Sulfatase (MAR03603), EC 3.1.6.2
   androsterone + H+ + sulfate <-> H2O + androsterone sulfate  (endoplasmic reticulum)
   Genes: STS
   Evidence: PMID 2969800

12. Androsterone:NADP+ oxidoreductase (MAR02019), EC 1.1.1.209, 1.1.1.213, 1.1.1.50
   5alpha-androstane-3,17-dione + H+ + NADPH -> androsterone + NADP+  (endoplasmic reticulum)
   Genes: AKR1C2 or AKR1C1 or AKR1C3 or AKR1C4

13. MAR02020, EC 3.1.6.2
   androsterone sulfate + H2O <-> androsterone + H+ + sulfate  (cytosol)
   Genes: STS
   Evidence: PMID 2969800

14. MAR02025, EC 3.1.6.2
   5-alpha-dihydrotestosterone + H+ + sulfate <-> 5alpha-dihydrotestosterone-sulfate + H2O  (cytosol)
   Genes: STS
   Evidence: PMID 11886493

15. 3Beta-Hydroxy-Delta5-Steroid Dehydrogenase (MAR03400), EC 1.1.1.145
   H+ + NAD+ + androstenediol <-> NADH + 5-alpha-dihydrotestosterone  (mitochondria)
   Genes: HSD3B1 or HSD3B2
   Evidence: PMID 10487690, 11134149

16. Steryl-Sulfatase (MAR03600), EC 3.1.6.2
   H+ + sulfate + 5-alpha-dihydrotestosterone <-> H2O + 5alpha-dihydrotestosterone-sulfate  (lysosome)
   Genes: STS
   Evidence: PMID 11886493

17. Steryl-Sulfatase (MAR03602), EC 3.1.6.2
   H+ + sulfate + androsterone <-> H2O + androsterone sulfate  (lysosome)
   Genes: STS
   Evidence: PMID 2969800

18. MAR01944, EC 1.14.99.9
   H+ + NADPH + O2 + pregnenolone -> 17alpha-hydroxypregnenolone + H2O + NADP+  (cytosol)
   Genes: CYP17A1
   Evidence: PMID 10406467

19. MAR01958, EC 4.1.2.30
   17alpha-hydroxypregnenolone + 2 H+ + 2 NADPH + O2 -> acetaldehyde + dehydroepiandrosterone + 2 H2O + 2 NADP+  (cytosol)
   Genes: CYP17A1
   Evidence: PMID 10406467, 9536209

20. dehydroepiandrosterone:NAD+ oxidoreductase (MAR01967), EC 1.1.1.145
   dehydroepiandrosterone + NAD+ -> 5-androstene-3,17-dione + H+ + NADH  (cytosol)
   Genes: HSD3B1 or HSD3B2

21. MAR01970, EC 5.3.3.1
   5-androstene-3,17-dione + H+ + NAD+ -> 4-androstene-3,17-dione + NADH  (cytosol)
   Genes: HSD3B1 or HSD3B2
   Evidence: PMID 2243100, 9536209

22. testosterone:NADP+ 17-oxidoreductase (MAR01973), EC 1.1.1.62, 1.1.1.64
   4-androstene-3,17-dione + H+ + NADPH -> NADP+ + testosterone  (cytosol)
   Genes: HSD17B6 or HSD17B2 or HSD17B1 or HSD17B3 or HSD17B7 or HSD17B12 or AKR1C3 or HSD17B11 or HSD17B8
   Evidence: PMID 2197970, 8547185, 8075637, 9536209, 10049998

23. dihydrotestosterone:NADP+ delta4-oxidoreductase (MAR01976), EC 1.3.1.22
   H+ + NADPH + testosterone -> 5-alpha-dihydrotestosterone + NADP+  (cytosol)
   Genes: SRD5A3 or SRD5A1 or SRD5A2
   Evidence: PMID 2339109, 1944596, 9208814, 17986282, 9536209

24. 3beta-Hydroxysteroid:NADP+ oxidoreductase (MAR01978), EC 1.1.1.50
   5-alpha-dihydrotestosterone + H+ + NADPH <-> 5alpha-androstane-3alpha,17beta-diol + NADP+  (cytosol)
   Genes: AKR1C4
   Evidence: PMID 11134149, 10487690

25. MAR02022, EC 1.1.1.145
   5-alpha-dihydrotestosterone + NADH <-> androstenediol + H+ + NAD+  (cytosol)
   Genes: HSD3B1 or HSD3B2
   Evidence: PMID 11134149, 10487690

26. 5alpha-androstane-3,17-dione:NADP+ delta4-oxidoreductase (MAR02014), EC 1.3.1.3, 1.3.99.6
   4-androstene-3,17-dione + H+ + NADPH <-> 5alpha-androstane-3,17-dione + NADP+  (cytosol)
   Genes: AKR1D1

27. Androsterone:NAD+ oxidoreductase (MAR02016), EC 1.1.1.209, 1.1.1.213, 1.1.1.50
   5alpha-androstane-3,17-dione + H+ + NADH -> androsterone + NAD+  (cytosol)
   Genes: AKR1C2 or AKR1C1 or AKR1C3 or AKR1C4

28. Androsterone:NADP+ oxidoreductase (MAR02018), EC 1.1.1.209, 1.1.1.213, 1.1.1.50
   5alpha-androstane-3,17-dione + H+ + NADPH -> androsterone + NADP+  (cytosol)
   Genes: AKR1C2 or AKR1C1 or AKR1C3 or AKR1C4

29. 3'-phosphoadenylylsulfate:alcohol sulfotransferase (MAR01969), EC 2.8.2.4
   dehydroepiandrosterone + PAPS -> dehydroepiandrosterone sulfate + H+ + PAP  (cytosol)
   Genes: SULT1E1
   Evidence: PMID 7589785, 10049998

30. MAR01959, EC 1.14.99.-
   17alpha-hydroxypregnenolone + NADPH + O2 -> acetate + dehydroepiandrosterone + H2O + NADP+  (cytosol)
   Genes: CYP17A1 or BCO2
   Evidence: PMID 7578007, 10049998, 7578007, 10049998

31. MAR01962, EC 2.8.2.2
   17alpha-hydroxypregnenolone + PAPS -> 17alpha-hydroxypregnenolone sulfate + H+ + PAP  (cytosol)
   Genes: SULT2B1
   Evidence: PMID 1606923, 10049998

32. MAR01963, EC 3.1.6.2
   17alpha-hydroxypregnenolone sulfate + H2O -> 17alpha-hydroxypregnenolone + H+ + sulfate  (cytosol)
   Genes: STS
   Evidence: PMID 1606923, 10049998

33. 17alpha-Hydroxypregnenolone:NAD+ 3-oxidoreductase (MAR01982), EC 1.1.1.145
   17alpha-hydroxypregnenolone + NAD+ -> H+ + NADH + pregn-5-ene-3,20-dione-17-ol  (cytosol)
   Genes: HSD3B1 or HSD3B2
   Evidence: PMID 2243100, 2770297, 1944309, 12832414

34. MAR01983, EC 5.3.3.1
   pregn-5-ene-3,20-dione-17-ol -> 17alpha-hydroxyprogesterone  (cytosol)
   Genes: HSD3B1 or HSD3B2
   Evidence: PMID 2243100

35. 3'-phosphoadenylyl-sulfate:pregnenolone sulfotransferase (MAR01952), EC 2.8.2.2
   PAPS + pregnenolone -> H+ + PAP + pregnenolone sulfate  (cytosol)
   Genes: SULT2B1

36. Pregnenolone-sulfate sulfohydrolase (MAR01953), EC 3.1.6.2
   H2O + pregnenolone sulfate -> H+ + pregnenolone + sulfate  (cytosol)
   Genes: STS
   Evidence: PMID 10049998, 1606923